Fatty acid degradation in Sulfurospirillum deleyianum (strain ATCC 51133 / DSM 6946 / 5175)
Subsystem of Path2Models BMID000000140377, a genome-scale metabolic model of Sulfurospirillum deleyianum (strain ATCC 51133 / DSM 6946 / 5175). It holds 2 reactions and 4 genes.
The model assigns no subsystems; reactions are grouped by the KEGG pathway of their KEGG reaction, so a group may be only a fragment of its pathway. Arrows are two-way because the pipeline did not curate directions.

1. Aldehyde:NAD+ oxidoreductase (MNXR5569_i), EC 1.2.1.3, 1.2.1.5
   H2O + aldehyde + NAD(+) <-> 2 H(+) + NADH(2-) + fatty acid anion  (intracellular)
   Genes: Sdel_0312 or MetaCyc_GHVA_319_MONOMER

2. Palmitate:CoA ligase (AMP-forming) (MNXR2003_i), EC 6.2.1.12, 6.2.1.3
   diphosphate(3-) + AMP + palmitoyl-CoA <-> palmitate + CoA + ATP  (intracellular)
   Genes: Sdel_0136 or Sdel_1457